Cardiolipin Biosynthesis CL(18:0/18:1(11Z)/18:3(6Z,9Z,12Z)/18:3(6Z,9Z,12Z)) (SMP0081369, PW082385)

Organism: Arabidopsis thaliana
Category: Metabolite Pathway / Metabolic

Description:
Cardiolipin (CL) is an important component of the inner mitochondrial membrane, and it is essential for the optimal function of numerous enzymes that are involved in mitochondrial energy metabolism (Wikipedia). Cardiolipin biosynthesis occurs mainly in the mitochondria. All membrane-localized enzymes are coloured dark green in the image. First, dihydroxyacetone phosphate (or glycerone phosphate) from glycolysis is used by the chloroplastic enzyme glycerol-3-phosphate dehydrogenase [NAD(+)] to synthesize sn-glycerol 3-phosphate. Second, the mitochondrial enzyme glycerol-3-phosphate acyltransferase esterifies an acyl-group to the sn-1 position of sn-glycerol 3-phosphate to form 1-acyl-sn-glycerol 3-phosphate (lysophosphatidic acid or LPA). Third, the enzyme 1-acyl-sn-glycerol-3-phosphate acyltransferase converts LPA into phosphatidic acid (PA or 1,2-diacyl-sn-glycerol 3-phosphate) by esterifying an acyl-group to the sn-2 position of the glycerol backbone. PA is then transferred to the inner mitochondrial membrane to continue cardiolipin synthesis. Fourth, magnesium-dependent phosphatidate cytidylyltransferase catalyzes the conversion of PA into CDP-diacylglycerol. Fifth, CDP-diacylglycerol--glycerol-3-phosphate 3-phosphatidyltransferase synthesizes phosphatidylglycerophosphate (PGP). Sixth, phosphatidylglycerophosphatase and protein-tyrosine phosphatase dephosphorylates PGP to form phosphatidylglycerol (PG). Last, cardiolipin synthase catalyzes the synthesis of cardiolipin by transferring a phosphatidyl group from a second CDP-diacylglycerol to PG. It requires a divalent metal cation cofactor.

Reactions and transport:
1. NADH + Dihydroxyacetone phosphate + Hydrogen Ion => NAD + Glycerol 3-phosphate; catalyst: Glycerol-3-phosphate dehydrogenase [NAD(+)], chloroplastic (DHAPRD)
2. Stearoyl-CoA + Glycerol 3-phosphate => Coenzyme A + LPA(18:0/0:0); catalyst: glycerol-3-phosphate acyltransferase 1 (GPAT1)
3. LPA(18:0/0:0) + cis-Vaccenoyl-CoA => Coenzyme A + PA(18:0/18:1(11Z)); catalyst: 1-acyl-sn-glycerol-3-phosphate acyltransferase 3 (LPAT3)
4. Transport: PA(18:0/18:1(11Z)) [Mitochondrial Outer Membrane] => PA(18:0/18:1(11Z)) [Mitochondrial Inner Membrane]
5. Cytidine triphosphate + PA(18:0/18:1(11Z)) => CDP-DG(18:0/18:1(11Z)) + Pyrophosphate; catalyst: Phosphatidate cytidylyltransferase 1 (CDS1); EC 2.7.7.41
6. CDP-DG(18:0/18:1(11Z)) + Glycerol 3-phosphate => Cytidine monophosphate + PGP(18:0/18:1(11Z)); catalyst: CDP-diacylglycerol--glycerol-3-phosphate 3-phosphatidyltransferase 1, chloroplastic (PGP1); EC 2.7.8.5
7. Water + PGP(18:0/18:1(11Z)) => PG(18:0/18:1(11Z)) + Phosphate; catalyst: Putative dual specificity protein phosphatase DSP8 (AT2G35680)
8. CDP-DG(18:3(6Z,9Z,12Z)/18:3(6Z,9Z,12Z)) + PG(18:0/18:1(11Z)) => CL(18:0/18:1(11Z)/18:3(6Z,9Z,12Z)/18:3(6Z,9Z,12Z)) + Cytidine monophosphate; catalyst: Cardiolipin synthase (CMP-forming), mitochondrial (CLS)

Linked pathways:
Glycolysis via Dihydroxyacetone phosphate

Proteins:
Cardiolipin synthase (CMP-forming), mitochondrial (CLS, Q93YW7); Phosphatidate cytidylyltransferase 1 (CDS1, O04928); 1-acyl-sn-glycerol-3-phosphate acyltransferase 3 (LPAT3, Q9SYC8); Putative dual specificity protein phosphatase DSP8 (AT2G35680, Q9ZQP1); glycerol-3-phosphate acyltransferase 1 (GPAT1, Q9SHJ5); CDP-diacylglycerol--glycerol-3-phosphate 3-phosphatidyltransferase 1, chloroplastic (PGP1, O80952); Glycerol-3-phosphate dehydrogenase [NAD(+)] 1, chloroplastic (DHAPRD, Q9SCX9)

Metabolites:
CDP-DG(18:0/18:1(11Z)); CDP-DG(18:3(6Z,9Z,12Z)/18:3(6Z,9Z,12Z)); CL(18:0/18:1(11Z)/18:3(6Z,9Z,12Z)/18:3(6Z,9Z,12Z)); Coenzyme A; Cytidine monophosphate; Cytidine triphosphate; Dihydroxyacetone phosphate; Glycerol 3-phosphate; Hydrogen Ion; LPA(18:0/0:0); NAD; NADH; PA(18:0/18:1(11Z)); PG(18:0/18:1(11Z)); PGP(18:0/18:1(11Z)); Phosphate; Pyrophosphate; Stearoyl-CoA; Water; cis-Vaccenoyl-CoA

References:
PMID 22409430, PMID 22303259, PMID 9628582, PMID 27862469, PMID 14593172, PMID 12897259, PMID 11130712, PMID 14993207, PMID 9085581, PMID 12068104, PMID 10617197